Pentose phosphate pathway in Aliivibrio salmonicida
Subsystem of Aliivibrio_salmonicida_A_A25_bc69_testmultiplegenomes (TheMEMOLab/SalmonMicrobialGenomeAtlas_SMGA), a genome-scale metabolic model of Aliivibrio salmonicida. It holds 17 reactions and 18 genes.
The model file names no subsystems; reactions are grouped by the subsystem or pathway that their identifiers have in BiGG, VMH, KEGG or MetaCyc, so a group may be only a fragment of its pathway.

1. ATP D ribose 5 phosphotransferase, EC 2.7.1.15
   ATP + D-Ribose -> H+ + ADP + Alpha-D-Ribose 5-phosphate  (cytosol)
   Genes: Aliivibrio_salmonicida_A_A25_bc69__testmultiplegenomes.RAST.CDS.1237

2. ATP D ribose 5 phosphate diphosphotransferase, EC 2.7.6.1
   ATP + Alpha-D-Ribose 5-phosphate <-> H+ + AMP + 5-Phospho-alpha-D-ribose 1-diphosphate  (cytosol)
   Genes: Aliivibrio_salmonicida_A_A25_bc69__testmultiplegenomes.RAST.CDS.777

3. D ribose 5 phosphate aldose ketose isomerase, EC 5.3.1.6
   Alpha-D-Ribose 5-phosphate <-> D-Ribulose 5-phosphate  (cytosol)
   Genes: Aliivibrio_salmonicida_A_A25_bc69__testmultiplegenomes.RAST.CDS.2389

4. D Ribulose 5 phosphate 3 epimerase, EC 5.1.3.1
   D-Ribulose 5-phosphate <-> D-Xylulose 5-phosphate  (cytosol)
   Genes: Aliivibrio_salmonicida_A_A25_bc69__testmultiplegenomes.RAST.CDS.2570

5. Sedoheptulose 7 phosphate D glyceraldehyde 3 phosphate glycolaldehyde transferase, EC 2.2.1.1
   Glyceraldehyde 3-phosphate + Sedoheptulose 7-phosphate <-> Alpha-D-Ribose 5-phosphate + D-Xylulose 5-phosphate  (cytosol)
   Genes: Aliivibrio_salmonicida_A_A25_bc69__testmultiplegenomes.RAST.CDS.436 or Aliivibrio_salmonicida_A_A25_bc69__testmultiplegenomes.RAST.CDS.3265

6. D Ribose 1 5 phosphomutase, EC 5.4.2.2, 5.4.2.7
   Alpha-D-Ribose 1-phosphate <-> Alpha-D-Ribose 5-phosphate  (cytosol)
   Genes: Aliivibrio_salmonicida_A_A25_bc69__testmultiplegenomes.RAST.CDS.508

7. ATP 2 dehydro 3 deoxy D gluconate 6 phosphotransferase, EC 2.7.1.178, 2.7.1.45
   ATP + 2-Dehydro-3-deoxy-D-gluconate -> H+ + ADP + 2-Dehydro-3-deoxy-D-gluconate 6-phosphate  (cytosol)
   Genes: Aliivibrio_salmonicida_A_A25_bc69__testmultiplegenomes.RAST.CDS.4018

8. 2 dehydro 3 deoxy D gluconate 6 phosphate D glyceraldehyde 3 phosphate lyase, EC 4.1.2.-, 4.1.2.14
   2-Dehydro-3-deoxy-D-gluconate 6-phosphate -> Pyruvate + Glyceraldehyde 3-phosphate  (cytosol)
   Genes: Aliivibrio_salmonicida_A_A25_bc69__testmultiplegenomes.RAST.CDS.82 or Aliivibrio_salmonicida_A_A25_bc69__testmultiplegenomes.RAST.CDS.3021 or Aliivibrio_salmonicida_A_A25_bc69__testmultiplegenomes.RAST.CDS.4017

9. 2 deoxy D ribose 5 phosphate acetaldehyde lyase D glyceraldehyde 3 phosphate forming, EC 4.1.2.4
   2-Deoxy-D-ribose 5-phosphate <-> Acetaldehyde + Glyceraldehyde 3-phosphate  (cytosol)
   Genes: Aliivibrio_salmonicida_A_A25_bc69__testmultiplegenomes.RAST.CDS.506

10. sedoheptulose 7 phosphate D glyceraldehyde 3 phosphate glyceronetransferase, EC 2.2.1.2
   Glyceraldehyde 3-phosphate + Sedoheptulose 7-phosphate <-> D-Fructose 6-phosphate + D-Erythrose 4-phosphate  (cytosol)
   Genes: Aliivibrio_salmonicida_A_A25_bc69__testmultiplegenomes.RAST.CDS.3264

11. ATP D Gluconate 6 phosphotransferase, EC 2.7.1.12
   ATP + D-Gluconate -> H+ + ADP + 6-Phospho-D-gluconate  (cytosol)
   Genes: Aliivibrio_salmonicida_A_A25_bc69__testmultiplegenomes.RAST.CDS.3019 or Aliivibrio_salmonicida_A_A25_bc69__testmultiplegenomes.RAST.CDS.3018

12. 6 phospho D gluconate NADP plus 2 oxidoreductase decarboxylating, EC 1.1.1.351, 1.1.1.44
   NADP+ + 6-Phospho-D-gluconate -> CO2 + NADPH + D-Ribulose 5-phosphate  (cytosol)
   Genes: Aliivibrio_salmonicida_A_A25_bc69__testmultiplegenomes.RAST.CDS.2996 or Aliivibrio_salmonicida_A_A25_bc69__testmultiplegenomes.RAST.CDS.2996

13. 6 Phospho D gluconate hydro lyase2 dehydro 3 deoxy 6 phospho D gluconate forming, EC 4.2.1.12
   6-Phospho-D-gluconate -> H2O + 2-Dehydro-3-deoxy-D-gluconate 6-phosphate  (cytosol)
   Genes: Aliivibrio_salmonicida_A_A25_bc69__testmultiplegenomes.RAST.CDS.3017

14. 6 Phospho D gluconate hydro lyase2 dehydro 3 deoxy 6 phospho D gluconate forming, EC 4.2.1.12
   6-Phospho-D-gluconate -> H2O + 2-Dehydro-3-deoxy-D-galactonate 6-phosphate  (cytosol)
   Genes: Aliivibrio_salmonicida_A_A25_bc69__testmultiplegenomes.RAST.CDS.3017

15. 6 Phospho D glucono 1 5 lactone lactonohydrolase, EC 3.1.1.31
   H2O + 6-phospho-D-glucono-1,5-lactone -> H+ + 6-Phospho-D-gluconate  (cytosol)
   Genes: Aliivibrio_salmonicida_A_A25_bc69__testmultiplegenomes.RAST.CDS.2995

16. 2 deoxy D ribose 1 phosphate 1 5 phosphomutase, EC 5.4.2.7
   2-Deoxy-D-ribose 1-phosphate <-> 2-Deoxy-D-ribose 5-phosphate  (cytosol)
   Genes: Aliivibrio_salmonicida_A_A25_bc69__testmultiplegenomes.RAST.CDS.508

17. R02750, EC 2.7.1.15
   H+ + ADP + 2-Deoxy-D-ribose 5-phosphate <-> ATP + Deoxyribose  (cytosol)
   Genes: Aliivibrio_salmonicida_A_A25_bc69__testmultiplegenomes.RAST.CDS.1237